Tyrosine, Tryptophan, and Phenylalanine Metabolism in an organism or community that the file does not name
Subsystem of SRR9220190.asm1 (Gibbons-Lab/2021_microbiome_course_data), a genome-scale metabolic model of an organism or community that the file does not name. It holds 24 reactions and 28 genes.
The model file names no subsystems; reactions are grouped by the subsystem or pathway that their identifiers have in BiGG, VMH, KEGG or MetaCyc, so a group may be only a fragment of its pathway.

1. Amidase (AMID2), EC 3.5.1.11, 3.5.1.4
   H2O + 2 Phenylacetamide → Ammonium + Phenylacetic acid  (cytosol)
   Genes: k141_469_36 or k141_485_22
   KEGG R02540; MetaNetX MNXR95813

2. 3-deoxy-D-arabino-heptulosonate 7-phosphate synthetase (DDPA), EC 2.5.1.54
   D-Erythrose 4-phosphate + H2O + Phosphoenolpyruvate → 2-Dehydro-3-deoxy-D-arabino-heptonate 7-phosphate + Phosphate  (cytosol)
   Genes: k141_101_6 or k141_678_61
   Rhea 14717, 14718; KEGG R01826; MetaNetX MNXR97218

3. 3-dehydroquinate synthase (DHQS), EC 4.2.3.4
   2-Dehydro-3-deoxy-D-arabino-heptonate 7-phosphate → 3-Dehydroquinate + Phosphate  (cytosol)
   Genes: k141_678_60
   Rhea 21968, 21969; KEGG R03083; MetaNetX MNXR97447

4. 3-dehydroquinate dehydratase, irreversible (DHQTi), EC 4.2.1.10
   3-Dehydroquinate → 3-Dehydroshikimate + H2O  (cytosol)
   Genes: k141_52_22 or k141_565_62 or k141_666_5 or k141_678_60
   Rhea 21096, 21097; KEGG R03084; MetaNetX MNXR97449

5. Shikimate dehydrogenase (SHK3Dr), EC 1.1.1.25, 1.1.1.282
   3-Dehydroshikimate + H+ + NADPH ⇌ NADP+ + Shikimate  (cytosol)
   Genes: k141_101_7 or k141_678_60
   Rhea 17737, 17738; KEGG R02413; MetaNetX MNXR104378

6. Shikimate kinase (SHKK), EC 2.7.1.71
   ATP + Shikimate → ADP + H+ + Shikimate 5-phosphate  (cytosol)
   Genes: k141_678_56 or k141_678_60
   Rhea 13121, 13122; KEGG R02412; MetaNetX MNXR104379

7. 3-phosphoshikimate 1-carboxyvinyltransferase (PSCVT), EC 2.5.1.19
   Phosphoenolpyruvate + Shikimate 5-phosphate ⇌ 5-O-(1-Carboxyvinyl)-3-phosphoshikimate + Phosphate  (cytosol)
   Genes: k141_678_57 or k141_678_60
   Rhea 21256, 21257; KEGG R03460; MetaNetX MNXR103226

8. Chorismate synthase (CHORS), EC 4.2.3.5
   5-O-(1-Carboxyvinyl)-3-phosphoshikimate → Chorismate + Phosphate  (cytosol)
   Genes: k141_678_59
   Rhea 21020, 21021; KEGG R01714; MetaNetX MNXR96709

9. Anthranilate synthase (ANS), EC 4.1.3.27
   Chorismate + L-Glutamine → Anthranilate + L-Glutamate + H+ + Pyruvate  (cytosol)
   Genes: k141_671_21 or k141_671_22 or k141_671_23 or (k141_671_20 and k141_671_23) or (k141_671_21 and k141_671_23) or (k141_671_22 and k141_671_23)
   Rhea 21732, 21733; KEGG R00986; MetaNetX MNXR95843

10. Anthranilate phosphoribosyltransferase (ANPRT), EC 2.4.2.18
   Anthranilate + 5-Phospho-alpha-D-ribose 1-diphosphate → Diphosphate + N-(5-Phospho-D-ribosyl)anthranilate  (cytosol)
   Genes: k141_671_21 or k141_671_23
   Rhea 11768, 11769; KEGG R01073; MetaNetX MNXR95842

11. Phosphoribosylanthranilate isomerase (irreversible) (PRAIi), EC 5.3.1.24
   N-(5-Phospho-D-ribosyl)anthranilate → 1-(2-Carboxyphenylamino)-1-deoxy-D-ribulose 5-phosphate  (cytosol)
   Genes: k141_671_19 or k141_671_20
   Rhea 21540, 21541; KEGG R03509; MetaNetX MNXR103156

12. Indole-3-glycerol-phosphate synthase (IGPS), EC 4.1.1.48
   1-(2-Carboxyphenylamino)-1-deoxy-D-ribulose 5-phosphate + H+ → C'-(3-Indolyl)-glycerol 3-phosphate + CO2 + H2O  (cytosol)
   Genes: k141_671_20
   Rhea 23476, 23477; KEGG R03508; MetaNetX MNXR100814

13. Tryptophan synthase (indoleglycerol phosphate) (TRPS1), EC 4.2.1.20
   C'-(3-Indolyl)-glycerol 3-phosphate + L-Serine → Glyceraldehyde 3-phosphate + H2O + L-Tryptophan  (cytosol)
   Genes: k141_671_17 or k141_671_18 or (k141_671_17 and k141_671_18)
   Rhea 10532, 10533; KEGG R02722; MetaNetX MNXR104343

14. Tryptophan synthase (indoleglycerol phosphate) (TRPS3), EC 4.1.2.8, 4.2.1.20
   C'-(3-Indolyl)-glycerol 3-phosphate → Glyceraldehyde 3-phosphate + Indole  (cytosol)
   Genes: k141_671_17 or k141_671_18 or (k141_671_17 and k141_671_18)
   Rhea 14081, 14082; KEGG R02340; MetaNetX MNXR99889

15. Tryptophan synthase (indole) (TRPS2), EC 4.2.1.122, 4.2.1.20
   Indole + L-Serine → H2O + L-Tryptophan  (cytosol)
   Genes: k141_671_18 or (k141_671_17 and k141_671_18)
   Rhea 26434, 26435; KEGG R00674; MetaNetX MNXR104946

16. Phenylalanine transaminase (PHETA1), EC 2.6.1.1, 2.6.1.5, 2.6.1.57, 2.6.1.9
   2-Oxoglutarate + L-Phenylalanine ⇌ L-Glutamate + Phenylpyruvate  (cytosol)
   Genes: k141_42_29 or k141_678_74 or k141_688_57 or k141_688_96 or k141_717_9 or k141_852_64
   Rhea 25152, 25153; KEGG R00694; MetaNetX MNXR126234

17. Tyrosine transaminase (TYRTA), EC 2.6.1.1, 2.6.1.5, 2.6.1.57, 2.6.1.9
   2-Oxoglutarate + L-Tyrosine ⇌ 3-(4-Hydroxyphenyl)pyruvate + L-Glutamate  (cytosol)
   Genes: k141_42_29 or k141_678_74 or k141_688_57 or k141_688_96 or k141_717_9 or k141_852_64
   Rhea 15093, 15094; KEGG R00734; MetaNetX MNXR105000

18. Tyrosine transaminase  irreversible (TYRTAi), EC 2.6.1.1, 2.6.1.5, 2.6.1.57, 2.6.1.9
   3-(4-Hydroxyphenyl)pyruvate + L-Glutamate → 2-Oxoglutarate + L-Tyrosine  (cytosol)
   Genes: k141_42_29
   Rhea 15093, 15094; KEGG R00734; MetaNetX MNXR105000

19. Chorismate mutase (CHORM), EC 5.4.99.5
   Chorismate → Prephenate  (cytosol)
   Genes: k141_101_6 or k141_351_30 or k141_678_55 or k141_678_61
   Rhea 13897, 13898; KEGG R01715; MetaNetX MNXR96708

20. Prephenate dehydrogenase (PPND), EC 1.3.1.12
   NAD+ + Prephenate → 3-(4-Hydroxyphenyl)pyruvate + CO2 + NADH  (cytosol)
   Genes: k141_678_57 or k141_678_58
   Rhea 13869, 13870; KEGG R01728; MetaNetX MNXR103121

21. Prephenate dehydrogenase  NADP (PPND2), EC 1.3.1.13
   NADP+ + Prephenate → 3-(4-Hydroxyphenyl)pyruvate + CO2 + NADPH  (cytosol)
   Genes: k141_678_58
   Rhea 21640, 21641; KEGG R01730; MetaNetX MNXR103122

22. Prephenate dehydratase (PPNDH), EC 4.2.1.51, 4.2.1.91
   H+ + Prephenate → CO2 + H2O + Phenylpyruvate  (cytosol)
   Genes: k141_351_30 or k141_678_55
   Rhea 21648, 21649; KEGG R01373; MetaNetX MNXR126086

23. Quinate dehydrogenase (QUINDH), EC 1.1.1.24, 1.1.1.282
   NAD+ + Quinate → 3-Dehydroquinate + H+ + NADH  (cytosol)
   Genes: k141_101_7
   Rhea 22364, 22365; KEGG R01872; MetaNetX MNXR103398

24. Quinate dehydrogenase (NADP) (QUINDHyi)
   NADP+ + Quinate → 3-Dehydroquinate + H+ + NADPH  (cytosol)
   Genes: k141_101_7